One subsystem of CFT073 (PaulineGHG/aucomana), a genome-scale metabolic model of an organism or community that the file does not name: 5 reactions and 8 genes.

reaction | equation | compartment | EC | gene rule | PMID
Phosphoenolpyruvate carboxylase | phosphoenolpyruvate + hydrogencarbonate => phosphate + oxaloacetate | cytosol | - | c4915 | -
Citrate synthase | acetyl-CoA + H2O + oxaloacetate => citrate + CoA + H+ | cytosol | - | (c0452) or (c0796) or (c0797) | -
Aconitate hydratase 2 | citrate <=> cis-aconitate + H2O | cytosol | - | (c0848) or (c1745) or (c0147) | -
cis-aconitate hydratase | cis-aconitate + H2O <=> D-threo-isocitrate | cytosol | - | (c0848) or (c1745) or (c0147) | -
Isocitrate dehydrogenase (NADP) | D-threo-isocitrate + NADP+ <=> 2-oxoglutarate + CO2 + NADPH | cytosol | - | c1517 | -

Subsystem: L-glutamine biosynthesis III